One subsystem of AGORA2 Yersinia enterocolitica IP2222, a genome-scale metabolic model of Yersinia enterocolitica IP2222, version 2.01: 27 reactions and 50 genes.

- 2-Dehydro-3-deoxy-L-pentonate <-> glycolaldehyde + Pyruvate in the cytosol. 2-dehydro-3-deoxy-D-pentonate aldolase, encoded by WP_019083267.1.
- 2-Dehydro-3-deoxy-D-fuconate <-> (R)-lactaldehyde + Pyruvate in the cytosol. 2-Dehydro-3-deoxy-D-fuconate glycolaldehyde, encoded by WP_019083267.1.
- H+ + (R)-lactaldehyde + NADH <-> (R)-propane-1,2-diol + NAD+ in the cytosol. lacaldehyde reductase (R-propane-1,2-diol forming) (EC 1.1.1.77), encoded by YEPO36_RS16140 or WP_026018303.1. MetaNetX MNXR30684.
- H+ + (R)-lactaldehyde + NADPH <-> (R)-propane-1,2-diol + NADP+ in the cytosol. Lacaldehyde reductase (R-propane-1,2-diol forming), NADPH (EC 1.1.1.21), encoded by YEPO36_RS05855. MetaNetX MNXR15079.
- D-ribulose 5-phosphate(2-) <-> D-Arabinose 5-phosphate in the cytosol. arabinose-5-phosphate isomerase (EC 5.3.1.13), encoded by YEPO36_RS00595 or YEPO36_RS08055. MetaNetX MNXR300.
- D-Arabinose + ATP <-> ADP + D-Arabinose 5-phosphate + H+ in the cytosol. ATP:D-arabinose 5-phosphotransferase, encoded by YEPO36_RS10440. MetaNetX MNXR8073.
- D-Arabitol + NAD+ <-> H+ + NADH + D-xylulose in the cytosol. D-arabitol dehydrogenase (EC 1.1.1.11), encoded by (WP_026017832.1 or YEPO36_RS08760) or (WP_026017832.1 or YEPO36_RS08760). MetaNetX MNXR81453.
- aldehydo-D-xylose <-> D-xylulose in the cytosol. xylose isomerase (EC 5.3.1.5), encoded by (YEPO36_RS19030 or WP_019084159.1) or (YEPO36_RS00060 or WP_019082195.1). MetaNetX MNXR93714.
- D-Altronate -> 2-Dehydro-3-deoxy-D-gluconate + H2O in the cytosol. altronate hydrolase (EC 4.2.1.7), encoded by WP_019083374.1 or WP_019082244.1 or YEPO36_RS00830. MetaNetX MNXR686.
- 2-Dehydro-3-deoxy-D-gluconate + ATP -> 2-Dehydro-3-deoxy-D-gluconate 6-phosphate + ADP + H+ in the cytosol. 2-dehydro-3-deoxygluconokinase (EC 2.7.1.178, 2.7.1.45), encoded by YEPO36_RS18750.
- 2-Dehydro-3-deoxy-D-gluconate + NAD+ <-> 2,5-Diketo-3-deoxy-D-gluconate + H+ + NADH in the cytosol. 2-deoxy-D-gluconate 3-dehydrogenase, encoded by WP_005161658.1 or YEPO36_RS08050.
- L-arabinose <-> L-Ribulose in the cytosol. L-arabinose isomerase (EC 5.3.1.4), encoded by (WP_019083142.1 or YEPO36_RS09220) or (YEPO36_RS09150 or WP_019083128.1 or YEPO36_RS03840 or YEPO36_RS18955). MetaNetX MNXR5440.
- 2-Deoxy-D-gluconate + NAD+ <-> 3-Dehydro-2-deoxy-D-gluconate + H+ + NADH in the cytosol. 2-deoxy-D-gluconate 3-dehydrogenase, encoded by WP_005161658.1 or YEPO36_RS08050.
- D-ribose <-> D-ribulose in the cytosol. D ribose aldose ketose isomerase, encoded by YEPO36_RS09490. MetaNetX MNXR71594.
- L-Galactono-1,4-lactone + O2 <-> L-ascorbate + Hydrogen peroxide + H+ in the cytosol. L-Galactono-1,4-lactone:oxygen 3-oxidoreductase, encoded by WP_019084308.1.
- D-gluconate + NAD+ <-> 5-Dehydro-D-gluconate + H+ + NADH in the cytosol. D-Gluconate:NAD+ 5-oxidoreductase, encoded by WP_019083539.1.
- gamma-D-Galactonolactone + H2O <-> D-Galactonate + H+ in the cytosol. D-Galactono-1,4-lactone hydroxyacylhydrolase, encoded by WP_019079658.1 or WP_019078891.1.
- D-glucuronate <-> D-Fructuronate in the cytosol. glucuronate isomerase (D-glucuronate) (EC 5.3.1.12), encoded by (WP_019082242.1 or YEPO36_RS00820) or WP_019082767.1. MetaNetX MNXR2849.
- D-Mannonate + NAD+ <-> D-Fructuronate + H+ + NADH in the cytosol. Mannonate oxidoreductase (EC 1.1.1.57), encoded by YEPO36_RS12535 or WP_019083492.1. MetaNetX MNXR3421.
- D-Galacturonate <-> D-Tagaturonate in the cytosol. glucuronate isomerase (D-galacturonate) (EC 5.3.1.12), encoded by (WP_019082242.1 or YEPO36_RS00820) or WP_019082767.1. MetaNetX MNXR84894.
- D-Altronate + NAD+ <-> H+ + NADH + D-Tagaturonate in the cytosol. tagaturonate reductase (EC 1.1.1.58), encoded by YEPO36_RS00825 or YEPO36_RS11235 or WP_019083373.1 or WP_019082243.1. MetaNetX MNXR4977.
- D-Mannonate -> 2-Dehydro-3-deoxy-D-gluconate + H2O in the cytosol. D-mannonate hydrolyase (EC 4.2.1.8), encoded by WP_019083491.1 or YEPO36_RS12525. MetaNetX MNXR3617.
- ATP + D-ribulose 5-phosphate(2-) <-> ADP + H+ + D-Ribulose 1,5-bisphosphate in the cytosol. ATP:D-ribulose-5-phosphate 1-phosphotransferase (EC 2.7.1.19), encoded by WP_019081521.1 or YEPO36_RS17405. MetaNetX MNXR8268.
- L-Ribulose 5-phosphate <-> L-Xylulose 5-phosphate in the cytosol. L-ribulose-5-phosphate 3-epimerase (EC 5.1.3.22, 5.-.-.-), encoded by YEPO36_RS04955. MetaNetX MNXR5347.
- L-Ribulose 5-phosphate <-> D-xylulose 5-phosphate(2-) in the cytosol. L-ribulose-phosphate 4-epimerase (EC 5.1.3.4), encoded by YEPO36_RS16175 or WP_019083158.1 or WP_019080384.1 or YEPO36_RS09345. MetaNetX MNXR4588.
- UDPglucose <-> H2O + UDP-4-dehydro-6-deoxy-D-glucose in the cytosol. UDP-glucose 4,6-hydro-lyase (UDP-4-dehydro-6-deoxy-D-glucose-forming), encoded by WP_019083491.1 or YEPO36_RS12525.
- H2O + 2 NAD+ + UDPglucose <-> 3 H+ + 2 NADH + UDP-D-glucuronate in the cytosol. UDPglucoseNAD+ oxidoreductase (EC 1.1.1.22), encoded by YEPO36_RS09640 or WP_019079519.1. MetaNetX MNXR70030.

Genes: WP_019083267.1, YEPO36_RS00595, YEPO36_RS08055, WP_026017832.1, YEPO36_RS08760, WP_019083374.1, WP_019082244.1, YEPO36_RS00830, YEPO36_RS10440, WP_019083142.1, YEPO36_RS09220, YEPO36_RS09150, WP_019083128.1, YEPO36_RS03840, YEPO36_RS18955, YEPO36_RS18750, WP_005161658.1, YEPO36_RS08050, YEPO36_RS09490, WP_019084308.1, WP_019083539.1, WP_019079658.1, WP_019078891.1, WP_019082242.1, YEPO36_RS00820, WP_019082767.1, YEPO36_RS16140, WP_026018303.1, YEPO36_RS05855, YEPO36_RS12535, WP_019083492.1, WP_019083491.1, YEPO36_RS12525, WP_019081521.1, YEPO36_RS17405, YEPO36_RS04955, YEPO36_RS16175, WP_019083158.1, WP_019080384.1, YEPO36_RS09345, YEPO36_RS00825, YEPO36_RS11235, WP_019083373.1, WP_019082243.1, YEPO36_RS09640, WP_019079519.1, YEPO36_RS19030, WP_019084159.1, YEPO36_RS00060, WP_019082195.1

Subsystem: Pentose and glucuronate interconversions